One subsystem of iAP1008 (ZenglerLab/AspergillusGEM), a genome-scale metabolic model of an organism or community that the file does not name: 12 reactions and 20 genes.

1. Se-Adenosylselenohomocysteine hydrolase, EC 3.3.1.1
   H2O + Se-Adenosylselenohomocysteine <-> Adenosine + H+ + Selenohomocysteine  (_c)
   Genes: APT_10914 or APT_2632

2. selenocysteine---tRNA ligase, EC 6.1.1.11
   ATP + L-Serine + tRNA(Sec) -> AMP + H+ + Diphosphate + L-Seryl-tRNA(Sec)  (_m)
   Genes: APT_7513 or APT_5213

3. Selenite:ferredoxin oxidoreductase, cytosol, EC 1.8.7.1
   6 H+ + 6 Reduced ferredoxin + Selenite -> 3 H2O + Selenide + 6 Oxidized ferredoxin  (_c)
   Genes: APT_10935 or APT_7640 or APT_4480

4. O3-Acetyl-L-serine acetate-lyase (adding hydrogen sulfide), cytosol, EC 2.5.1.47
   O-Acetyl-L-serine + Selenide <-> Acetate + 2 H+ + Selenocysteine  (_c)
   Genes: APT_10655 or APT_2843 or APT_10331 or APT_8683 or APT_1496

5. O-Acetylhomoserine succinate-lyase (adding cysteine), cytosol, EC 2.5.1.48
   O Acetyl L homoserine + Selenocysteine -> Acetate + Selenocystathionine  (_c)
   Genes: APT_10105 and APT_1149

6. Selenocystathionine L-homocysteine-lyase (deaminating), cytosol, EC 4.4.1.8
   H2O + Selenocystathionine -> H+ + Ammonium + Pyruvate + Selenohomocysteine  (_c)
   Genes: APT_7497 or APT_2315 or APT_7110 or APT_294

7. O-Phosphorylhomoserine succinate-lyase (adding cysteine), cytosol, EC 2.5.1
   H+ + O-Phospho-L-homoserine + Selenocysteine -> Phosphate + Selenocystathionine  (_c)
   Genes: APT_10105 or APT_1149

8. O-Succinyl-L-homoserine succinate-lyase (adding cysteine), cytosol, EC 2.5.1.48
   O-Succinyl-L-homoserine + Selenocysteine -> Succinate + Selenocystathionine  (_c)
   Genes: APT_10105 or APT_941

9. Selenite:ferredoxin oxidoreductase, mitochondria, EC 1.8.7.1
   6 H+ + 6 Reduced ferredoxin + Selenite -> 3 H2O + Selenide + 6 Oxidized ferredoxin  (_m)
   Genes: APT_10935 or APT_7640 or APT_4480

10. O3-Acetyl-L-serine acetate-lyase (adding hydrogen sulfide), mitochondria, EC 2.5.1.47
   O-Acetyl-L-serine + Selenide <-> Acetate + 2 H+ + Selenocysteine  (_m)
   Genes: APT_10655 or APT_2843 or APT_10331 or APT_8683 or APT_1496

11. sulfite oxidase, mitochondria, EC 1.8.3.1
   H2O + O2 + HSO3 -> H+ + Hydrogen peroxide + Sulfate  (_m)
   Genes: APT_6552

12. 3-Phospho-5-adenylyl sulfate 3-phosphohydrolase, EC 3.1.3.7
   H2O + 3'-Phosphoadenylyl sulfate -> Adenosine 5'-phosphosulfate + Phosphate  (_c)

Subsystem: Sulfur Metabolism